Glycolysis / Gluconeogenesis in Parabacteroides distasonis ATCC 8503
Subsystem of . (ModelSEED/MicrobiomeNotebooks), a genome-scale metabolic model of Parabacteroides distasonis ATCC 8503. It holds 18 reactions and 29 genes.
The model file names no subsystems; reactions are grouped by the subsystem or pathway that their identifiers have in BiGG, VMH, KEGG or MetaCyc, so a group may be only a fragment of its pathway.

- ATP + Oxaloacetate → ADP + CO2 + Phosphoenolpyruvate in the cytosol. ATP:oxaloacetate carboxy-lyase (transphosphorylating;phosphoenolpyruvate-forming) (EC 4.1.1.49), encoded by MGNFBC_14455.
- ADP + Phosphoenolpyruvate + H+ → ATP + Pyruvate in the cytosol. ATP:pyruvate 2-O-phosphotransferase (EC 2.7.1.40), encoded by MGNFBC_17025.
- Pyruvate + TPP + H+ → CO2 + 2-Hydroxyethyl-ThPP in the cytosol. pyruvate:thiamin diphosphate acetaldehydetransferase (decarboxylating) (EC 1.2.4.1, 2.2.1.6, 4.1.1.1), encoded by MGNFBC_10800 or MGNFBC_10805.
- CoA + Pyruvate + 2 Oxidizedferredoxin → CO2 + Acetyl-CoA + H+ + 2 Reducedferredoxin in the cytosol. pyruvate:ferredoxin 2-oxidoreductase (CoA-acetylating) (EC 1.2.7.-, 1.2.7.1), encoded by MGNFBC_07280 or MGNFBC_14465 or MGNFBC_07275 or MGNFBC_14460 or MGNFBC_07265 or MGNFBC_14465.
- ADP + Phosphate + Acetyl-CoA → ATP + CoA + Acetate in the cytosol. Acetate:CoA ligase (ADP-forming) (EC 6.2.1.13), encoded by MGNFBC_09445.
- ATP + CoA + Acetate → PPi + AMP + Acetyl-CoA + H+ in the cytosol. Acetate:CoA ligase (AMP-forming) (EC 6.2.1.1), encoded by MGNFBC_11680.
- 2-Phospho-D-glycerate ⇌ H2O + Phosphoenolpyruvate in the cytosol. 2-phospho-D-glycerate hydro-lyase (phosphoenolpyruvate-forming) (EC 4.2.1.11), encoded by MGNFBC_12175 or MGNFBC_17510.
- NAD + Phosphate + Glyceraldehyde3-phosphate ⇌ NADH + H+ + 1,3-Bisphospho-D-glycerate in the cytosol. D-Glyceraldehyde-3-phosphate:NAD+ oxidoreductase(phosphorylating) (EC 1.2.1.12, 1.2.1.59), encoded by MGNFBC_01495.
- ATP + 3-Phosphoglycerate ⇌ ADP + 1,3-Bisphospho-D-glycerate in the cytosol. ATP:3-phospho-D-glycerate 1-phosphotransferase (EC 2.7.2.3), encoded by MGNFBC_03460.
- Glyceraldehyde3-phosphate ⇌ Glycerone-phosphate in the cytosol. D-glyceraldehyde-3-phosphate aldose-ketose-isomerase (EC 5.3.1.1), encoded by MGNFBC_13920.
- 2-Phospho-D-glycerate ⇌ 3-Phosphoglycerate in the cytosol. 2-Phospho-D-glycerate 2,3-phosphomutase (EC 5.4.2.1, 5.4.2.11, 5.4.2.12), encoded by MGNFBC_03075 or MGNFBC_13570 or MGNFBC_03075 or MGNFBC_13715.
- NAD + Ethanol ⇌ NADH + H+ + Acetaldehyde in the cytosol. Ethanol:NAD+ oxidoreductase (EC 1.1.1.1, 1.1.1.71), encoded by MGNFBC_03020 or MGNFBC_11255.
- H2O + NAD + Acetaldehyde → NADH + Acetate + 2 H+ in the cytosol. Acetaldehyde:NAD+ oxidoreductase (EC 1.2.1.3, 1.2.1.5), encoded by MGNFBC_10885.
- H2O + NADP + Acetaldehyde → NADPH + Acetate + 2 H+ in the cytosol. Acetaldehyde:NADP+ oxidoreductase (EC 1.2.1.3, 1.2.1.4, 1.2.1.5), encoded by MGNFBC_03020 or MGNFBC_03585.
- D-glucose-6-phosphate → Glucose-1-phosphate in the cytosol. alpha-D-Glucose 1-phosphate 1,6-phosphomutase (EC 5.4.2.2, 5.4.2.5), encoded by MGNFBC_10940.
- D-Glucose ⇌ beta-D-Glucose in the cytosol. D-glucose 1-epimerase (EC 5.1.3.3), encoded by MGNFBC_08695 or MGNFBC_19365.
- ATP + ALPHA-D-GLUCOSE ⇌ ADP + H+ + 6-O-phosphonato-alpha-D-glucopyranose in the cytosol. ATP:alpha-D-glucose 6-phosphotransferase (EC 2.7.1.1, 2.7.1.2), encoded by MGNFBC_16975 or MGNFBC_18525 or MGNFBC_06470.
- 6-O-phosphonato-alpha-D-glucopyranose → Glucose-1-phosphate in the cytosol. phosphoglucose mutase (EC 5.4.2.2), encoded by MGNFBC_10940.

Genes: MGNFBC_14455, MGNFBC_09445, MGNFBC_17025, MGNFBC_01495, MGNFBC_10885, MGNFBC_13920, MGNFBC_03460, MGNFBC_03075, MGNFBC_13570, MGNFBC_13715, MGNFBC_03020, MGNFBC_11255, MGNFBC_10800, MGNFBC_10805, MGNFBC_12175, MGNFBC_17510, MGNFBC_11680, MGNFBC_10940, MGNFBC_03585, MGNFBC_08695, MGNFBC_19365, MGNFBC_07280, MGNFBC_14465, MGNFBC_07275, MGNFBC_14460, MGNFBC_07265, MGNFBC_16975, MGNFBC_18525, MGNFBC_06470